Amino Sugar and Nucleotide Sugar Metabolism III (SMP0435933)

Organism: Campylobacter jejuni subsp. jejuni 81-176
Category: Metabolite Pathway / Metabolic
Propagated by homology from SMP0000914

Summary
The synthesis of amino sugars and nucleotide sugars starts with the phosphorylation of N-Acetylmuramic acid (MurNac) through its transport from the periplasmic space to the cytoplasm. Once in the cytoplasm, MurNac and water undergo a reversible reaction catalyzed by N-acetylmuramic acid 6-phosphate etherase, producing a D-lactic acid and N-Acetyl-D-Glucosamine 6-phosphate. This latter compound can also be introduced into the cytoplasm through a phosphorylating PTS permase in the inner membrane that allows for the transport of N-Acetyl-D-glucosamine from the periplasmic space. N-Acetyl-D-Glucosamine 6-phosphate can also be obtained from chitin dependent reactions. Chitin is hydrated through a bifunctional chitinase to produce chitobiose. This in turn gets hydrated by a beta-hexosaminidase to produce N-acetyl-D-glucosamine. The latter undergoes an atp dependent phosphorylation leading to the production of N-Acetyl-D-Glucosamine 6-phosphate. N-Acetyl-D-Glucosamine 6-phosphate is then be deacetylated in order to produce Glucosamine 6-phosphate through a N-acetylglucosamine-6-phosphate deacetylase. This compound can either be isomerized or deaminated into Beta-D-fructofuranose 6-phosphate through a glucosamine-fructose-6-phosphate aminotransferase and a glucosamine-6-phosphate deaminase respectively. Glucosamine 6-phosphate undergoes a reversible reaction to glucosamine 1 phosphate through a phosphoglucosamine mutase. This compound is then acetylated through a bifunctional protein glmU to produce a N-Acetyl glucosamine 1-phosphate. N-Acetyl glucosamine 1-phosphate enters the nucleotide sugar synthesis by reacting with UTP and hydrogen ion through a bifunctional protein glmU releasing pyrophosphate and a Uridine diphosphate-N-acetylglucosamine.This compound can either be isomerized into a UDP-N-acetyl-D-mannosamine or undergo a reaction with phosphoenolpyruvic acid through UDP-N-acetylglucosamine 1-carboxyvinyltransferase releasing a phosphate and a UDP-N-Acetyl-alpha-D-glucosamine-enolpyruvate. UDP-N-acetyl-D-mannosamine undergoes a NAD dependent dehydrogenation through a UDP-N-acetyl-D-mannosamine dehydrogenase, releasing NADH, a hydrogen ion and a UDP-N-Acetyl-alpha-D-mannosaminuronate, This compound is then used in the production of enterobacterial common antigens. UDP-N-Acetyl-alpha-D-glucosamine-enolpyruvate is reduced through a NADPH dependent UDP-N-acetylenolpyruvoylglucosamine reductase, releasing a NADP and a UDP-N-acetyl-alpha-D-muramate. This compound is involved in the D-glutamine and D-glutamate metabolism.